Pentose and glucuronate interconversions in Salmonella enterica subsp enterica serovar Pomona str ATCC 10729
Subsystem of AGORA2 Salmonella enterica subsp enterica serovar Pomona str ATCC 10729, a genome-scale metabolic model of Salmonella enterica subsp enterica serovar Pomona str ATCC 10729, version 2.01. It holds 30 reactions and 53 genes.

1. arabinose-5-phosphate isomerase, EC 5.3.1.13
   D-ribulose 5-phosphate(2-) ⇌ D-Arabinose 5-phosphate  (cytosol)
   Genes: SEEPO729_RS02585 or (SEEPO729_RS04190 or SEEPO729_RS04195 or WP_071778438.1)

2. altronate hydrolase, EC 4.2.1.7
   D-Altronate → 2-Dehydro-3-deoxy-D-gluconate + Water  (cytosol)
   Genes: SEEPO729_RS15555

3. 2-dehydro-3-deoxygluconokinase, EC 2.7.1.178, 2.7.1.45
   2-Dehydro-3-deoxy-D-gluconate + ATP → 2-Dehydro-3-deoxy-D-gluconate 6-phosphate + ADP + proton  (cytosol)
   Genes: SEEPO729_RS01115

4. 2-deoxy-D-gluconate 3-dehydrogenase
   2-Dehydro-3-deoxy-D-gluconate + Nicotinamide adenine dinucleotide ⇌ 2,5-Diketo-3-deoxy-D-gluconate + proton + Nicotinamide adenine dinucleotide - reduced  (cytosol)
   Genes: WP_000602495.1 or SEEPO729_RS04200

5. L-arabinose isomerase, EC 5.3.1.4
   L-arabinose ⇌ L-Ribulose  (cytosol)
   Genes: (SEEPO729_RS18405 or WP_000151689.1) or (SEEPO729_RS11780 or SEEPO729_RS21640 or SEEPO729_RS08255 or WP_001170620.1)

6. 2-deoxy-D-gluconate 3-dehydrogenase
   2-Deoxy-D-gluconate + Nicotinamide adenine dinucleotide ⇌ 3-Dehydro-2-deoxy-D-gluconate + proton + Nicotinamide adenine dinucleotide - reduced  (cytosol)
   Genes: SEEPO729_RS04200 or WP_000602495.1

7. D ribose aldose ketose isomerase
   D-ribose ⇌ D-ribulose  (cytosol)
   Genes: SEEPO729_RS10280

8. GDP-4-keto-6-deoxy-D-mannose Epimerase
   GDP-4-dehydro-6-deoxy-alpha-D-mannose(2-) ⇌ GDP-4-keto-6-L-deoxygalactose  (cytosol)
   Genes: WP_001041702.1

9. GDP-4-keto-6-L-deoxygalactose Reductase
   GDP-4-keto-6-L-deoxygalactose + proton + Nicotinamide adenine dinucleotide phosphate - reduced ⇌ GDP-L-fucose(2-) + Nicotinamide adenine dinucleotide phosphate  (cytosol)
   Genes: WP_001041702.1

10. L-Galactono-1,4-lactone:oxygen 3-oxidoreductase
   L-Galactono-1,4-lactone + O2 ⇌ L-ascorbate + Hydrogen peroxide + proton  (cytosol)
   Genes: WP_000853983.1

11. D-Gluconate:NAD+ 5-oxidoreductase
   D-gluconate + Nicotinamide adenine dinucleotide ⇌ 5-Dehydro-D-gluconate + proton + Nicotinamide adenine dinucleotide - reduced  (cytosol)
   Genes: WP_000998688.1

12. D-Galactono-1,4-lactone hydroxyacylhydrolase
   gamma-D-Galactonolactone + Water ⇌ D-Galactonate + proton  (cytosol)
   Genes: WP_000365078.1 or WP_000560527.1

13. ATP:D-galacturonate 1-phosphotransferase
   ATP + D-Galacturonate ⇌ ADP + D-Galacturonate 1-phosphate  (cytosol)
   Genes: WP_000132082.1

14. glucuronate isomerase (D-glucuronate), EC 5.3.1.12
   D-glucuronate ⇌ D-Fructuronate  (cytosol)
   Genes: SEEPO729_RS03520

15. Mannonate oxidoreductase, EC 1.1.1.57
   D-Mannonate + Nicotinamide adenine dinucleotide ⇌ D-Fructuronate + proton + Nicotinamide adenine dinucleotide - reduced  (cytosol)
   Genes: (SEEPO729_RS11570 or SEEPO729_RS03525) or WP_000437125.1

16. glucuronate isomerase (D-galacturonate), EC 5.3.1.12
   D-Galacturonate ⇌ D-Tagaturonate  (cytosol)
   Genes: SEEPO729_RS03520

17. 3-keto-L-gulonate 6-phosphate decarboxylase, EC 4.1.1.85
   3-keto-L-gulonate-6-phosphate + proton → Carbon dioxide + L-Xylulose 5-phosphate  (cytosol)
   Genes: SEEPO729_RS19970

18. L-ribulose-5-phosphate 3-epimerase, EC 5.1.3.22, 5.-.-.-
   L-Ribulose 5-phosphate ⇌ L-Xylulose 5-phosphate  (cytosol)
   Genes: 941188.3.3484_38.peg or 941188.3.369_37.peg or 941188.3.622_38.peg or 941188.3.805_38.peg

19. lacaldehyde reductase (R-propane-1,2-diol forming), EC 1.1.1.77
   proton + (R)-lactaldehyde + Nicotinamide adenine dinucleotide - reduced ⇌ (R)-propane-1,2-diol + Nicotinamide adenine dinucleotide  (cytosol)
   Genes: WP_000009247.1 or SEEPO729_RS04440 or WP_000013562.1

20. Lacaldehyde reductase (R-propane-1,2-diol forming), NADPH, EC 1.1.1.21
   proton + (R)-lactaldehyde + Nicotinamide adenine dinucleotide phosphate - reduced ⇌ (R)-propane-1,2-diol + Nicotinamide adenine dinucleotide phosphate  (cytosol)
   Genes: SEEPO729_RS08525

21. Lyxose isomerase, EC 5.3.1.15
   L-Lyxose → L-xylulose  (cytosol)
   Genes: WP_000190181.1

22. Rhamnulokinase, EC 2.7.1.5
   ATP + L-xylulose ⇌ ADP + proton + L-Xylulose 1-phosphate  (cytosol)
   Genes: SEEPO729_RS21765 or WP_000143974.1

23. D-mannonate hydrolyase, EC 4.2.1.8
   D-Mannonate → 2-Dehydro-3-deoxy-D-gluconate + Water  (cytosol)
   Genes: SEEPO729_RS03530 or WP_000815491.1

24. ATP:D-ribulose-5-phosphate 1-phosphotransferase, EC 2.7.1.19
   ATP + D-ribulose 5-phosphate(2-) ⇌ ADP + proton + D-Ribulose 1,5-bisphosphate  (cytosol)
   Genes: WP_001274690.1 or SEEPO729_RS19050

25. L-ribulose-phosphate 4-epimerase, EC 5.1.3.4
   L-Ribulose 5-phosphate ⇌ D-xylulose 5-phosphate(2-)  (cytosol)
   Genes: WP_001170774.1 or WP_000893170.1 or SEEPO729_RS18410 or WP_000888685.1

26. UDP-glucose 4,6-hydro-lyase (UDP-4-dehydro-6-deoxy-D-glucose-forming)
   UDPglucose ⇌ Water + UDP-4-dehydro-6-deoxy-D-glucose  (cytosol)
   Genes: SEEPO729_RS03530 or WP_000815491.1

27. UDPglucoseNAD+ oxidoreductase, EC 1.1.1.22
   Water + 2 Nicotinamide adenine dinucleotide + UDPglucose ⇌ 3 proton + 2 Nicotinamide adenine dinucleotide - reduced + UDP-D-glucuronate  (cytosol)
   Genes: SEEPO729_RS08365 or WP_000704825.1

28. xylose isomerase, EC 5.3.1.5
   aldehydo-D-xylose ⇌ D-xylulose  (cytosol)
   Genes: (WP_001149570.1 or SEEPO729_RS00885) or (WP_000790032.1 or SEEPO729_RS20985)

29. 3-Dehydro-L-gulonate:NAD+ 2-oxidoreductase, EC 1.1.1.130
   3-dehydro-L-gulonate + Nicotinamide adenine dinucleotide phosphate ⇌ (4R,5S)-4,5,6-trihydroxy-2,3-dioxohexanoate + proton + Nicotinamide adenine dinucleotide phosphate - reduced  (cytosol)
   Genes: (WP_000869005.1 or SEEPO729_RS00845) or (SEEPO729_RS00845 or WP_000869005.1)

30. 2,3 dioxo-L-gulonate reductase, EC 1.1.1.-
   (4R,5S)-4,5,6-trihydroxy-2,3-dioxohexanoate + proton + Nicotinamide adenine dinucleotide - reduced → 3-dehydro-L-gulonate + Nicotinamide adenine dinucleotide  (cytosol)
   Genes: (SEEPO729_RS00845 or WP_000869005.1) or (WP_000869005.1 or SEEPO729_RS00845)

Genes: WP_000869005.1, SEEPO729_RS00845, SEEPO729_RS02585, SEEPO729_RS04190, SEEPO729_RS04195, WP_071778438.1, SEEPO729_RS15555, SEEPO729_RS18405, WP_000151689.1, SEEPO729_RS11780, SEEPO729_RS21640, SEEPO729_RS08255, WP_001170620.1, SEEPO729_RS01115, WP_000602495.1, SEEPO729_RS04200, SEEPO729_RS10280, WP_001041702.1, WP_000853983.1, WP_000998688.1, WP_000365078.1, WP_000560527.1, WP_000132082.1, SEEPO729_RS03520, SEEPO729_RS19970, WP_000009247.1, SEEPO729_RS04440, WP_000013562.1, SEEPO729_RS08525, WP_000190181.1, SEEPO729_RS11570, SEEPO729_RS03525, WP_000437125.1, SEEPO729_RS03530, WP_000815491.1, WP_001274690.1, SEEPO729_RS19050, 941188.3.3484_38.peg, 941188.3.369_37.peg, 941188.3.622_38.peg, 941188.3.805_38.peg, WP_001170774.1, WP_000893170.1, SEEPO729_RS18410, WP_000888685.1, SEEPO729_RS21765, WP_000143974.1, SEEPO729_RS08365, WP_000704825.1, WP_001149570.1, SEEPO729_RS00885, WP_000790032.1, SEEPO729_RS20985